AGORA2 Acinetobacter baumannii OIFC0162, a genome-scale metabolic model of Acinetobacter baumannii OIFC0162: subsystems with one or two reactions

- 1-Hydroxy-2-naphthoate + 2 H+ + NADH + O2 -> 1,2-Naphthalenediol + CO2 + H2O + NAD+ in the cytosol. Salicylate hydroxylase (EC 1.14.13.1), encoded by ACIN5162_RS09265.
- H+ + NADH + O2 + Salicylic acid, o-Hydroxybenzoic acid -> Catechol + CO2 + H2O + NAD+ in the cytosol. salicylate,NADH:oxygen oxidoreductase (1-hydroxylating, decarboxylating) (EC 1.14.13.1), encoded by ACIN5162_RS09265.
Subsystem: Polycyclic aromatic hydrocarbon degradation

- 3-hydroxypropanoyl-CoA(4-) <-> H2O + acryloyl-CoA(4-) in the cytosol. 3-Hydroxypropionyl-CoA hydro-lyase, encoded by ACIN5162_RS05175 or ACIN5162_RS14490 or ACIN5162_RS17355 or ACIN5162_RS10650 or ACIN5162_RS22775 or ACIN5162_RS12160.
Subsystem: Carbon fixation pathways in prokaryotes

- 4-nitrophenyl phosphate(2-) + H2O -> H+ + phosphate + 4-Hydroxynitrobenzene, p-Nitrophenol in the cytosol. 4-Nitrophenyl phosphate phosphohydrolase (EC 3.1.3.1, 3.1.3.2, 3.1.3.41), encoded by ACIN5162_RS12990.
Subsystem: Aminobenzoate degradation

- (2-Aminoethyl)phosphonate + Pyruvate -> L-alanine + Phosphonoacetaldehyde in the cytosol. 2 aminoethylphosphonate pyruvate transaminase (EC 2.6.1.37), encoded by ACIN5162_RS22745.
Subsystem: Phosphonate and phosphinate metabolism

- dTTP + D-Glucose 1-phosphate + H+ -> dTDP-glucose(2-) + Diphosphate in the cytosol. Glucose-1-Phosphate Thymidylyltransferase (EC 2.7.7.24), encoded by ACIN5162_RS13695.
- dTDP-glucose(2-) -> dTDP-4-dehydro-6-deoxy-alpha-D-glucose(2-) + H2O in the cytosol. DTDPglucose 4, 6-Dehydratase (EC 4.2.1.46), encoded by ACIN5162_RS13685.
Subsystem: Nucleotide sugar metabolism

- D-Glucose 1-phosphate + H+ + UTP <-> Diphosphate + UDPglucose in the cytosol. UTP-Glucose-1-Phosphate Uridylyltransferase (EC 2.7.7.9), encoded by ACIN5162_RS10840.
- UDPglucose <-> UDP-D-galactose(2-) in the cytosol. UDPglucose 4-Epimerase (EC 5.1.3.2), encoded by ACIN5162_RS10825 or ACIN5162_RS15135.
Subsystem: Galactose metabolism

- L-Glutamyl-tRNA(Glu) + H+ + NADPH -> L-Glutamate 1-semialdehyde + NADP+ + tRNA (Glu) in the cytosol. glutamyl-tRNA reductase (EC 1.2.1.70), encoded by ACIN5162_RS11230.
- ATP + L-glutamate + tRNA (Glu) -> AMP + L-Glutamyl-tRNA(Glu) + Diphosphate in the cytosol. Glutamyl-tRNA synthetase (EC 6.1.1.17), encoded by ACIN5162_RS06885.
Subsystem: tRNA Charging

- CO2 + H2O <-> H+ + Bicarbonate in the cytosol. Carboxylic Acid Dissociation (EC 4.2.1.1), encoded by ACIN5162_RS14700 or ACIN5162_RS08645.
Subsystem: Miscellaneous

- H2O + Isochorismate -> 2,3-Dihydro-2,3-dihydroxybenzoate + Pyruvate in the cytosol. isochorismatase (EC 3.3.2.1), encoded by ACIN5162_RS09025.
Subsystem: Biosynthesis of siderophore group nonribosomal peptides

- H+ + Indolepyruvate <-> CO2 + indol-3-ylacetaldehyde in the cytosol. Indole-3-pyruvate decarboxylase (EC 4.1.1.43, 4.1.1.74), encoded by ACIN5162_RS05650.
Subsystem: Transport, extracellular

- H2O + Phosphonoacetaldehyde -> Acetaldehyde + phosphate in the cytosol. phosphonoacetaldehyde hydrolase (EC 3.11.1.1), encoded by ACIN5162_RS22750.
Subsystem: Aminophosphonate metabolism

- H2O + Diphosphate -> H+ + 2 phosphate in the cytosol. Inorganic Diphosphatase (EC 3.6.1.1), encoded by ACIN5162_RS18465 or ACIN5162_RS06645.
Subsystem: Oxidative phosphorylation

- D-Glucose 6-phosphate + UDPglucose -> H+ + alpha,alpha-Trehalose 6-phosphate + UDP in the cytosol. alpha,alpha-trehalose-phosphate synthase (UDP-forming) (EC 2.4.1.15), encoded by ACIN5162_RS11395.
- H2O + alpha,alpha-Trehalose 6-phosphate -> phosphate + Trehalose in the cytosol. trehalose-phosphatase (EC 3.1.3.12), encoded by ACIN5162_RS11390.
Subsystem: Starch and sucrose metabolism